Propanoate Metabolism (SMP0645153)

Organism: Bacteroides coprophilus DSM 18228 = JCM 13818
Category: Metabolite Pathway / Metabolic
Propagated by homology from SMP0000957

Description
Starting from L-threonine, this compound is deaminated through a threonine deaminase resulting in a hydrogen ion, a water molecule and a (2z)-2-aminobut-2-enoate. The latter compound then isomerizes to a 2-iminobutanoate, This compound then reacts spontaneously with hydrogen ion and a water molecule resulting in a ammonium and a 2-Ketobutyric acid. The latter compound interacts with CoA through a pyruvate formate-lyase / 2-ketobutyrate formate-lyase resulting in a formic acid and a propionyl-CoA. Propionyl-CoA can then be processed either into a 2-methylcitric acid or into a propanoyl phosphate. Propionyl-CoA interacts with oxalacetic acid and a water molecule through a 2-methylcitrate synthase resulting in a hydrogen ion, a CoA and a 2-Methylcitric acid.The latter compound is dehydrated through a 2-methylcitrate dehydratase resulting in a water molecule and cis-2-methylaconitate. The latter compound is then dehydrated by a bifunctional aconitate hydratase 2 and 2-methylisocitrate dehydratase resulting in a water molecule and methylisocitric acid. The latter compound is then processed by 2-methylisocitrate lyase resulting in a release of succinic acid and pyruvic acid. Succinic acid can then interact with a propionyl-CoA through a propionyl-CoA:succinate CoA transferase resulting in a propionic acid and a succinyl CoA. Succinyl-CoA is then isomerized through a methylmalonyl-CoA mutase resulting in a methylmalonyl-CoA. This compound is then decarboxylated through a methylmalonyl-CoA decarboxylase resulting in a release of Carbon dioxide and Propionyl-CoA. Propionyl-CoA interacts with a phosphate through a phosphate acetyltransferase / phosphate propionyltransferase resulting in a CoA and a propanoyl phosphate. Propionyl-CoA can react with a phosphate through a phosphate acetyltransferase / phosphate propionyltransferase resulting in a CoA and a propanoyl phosphate. The latter compound is then dephosphorylated through a ADP driven acetate kinase/propionate kinase protein complex resulting in an ATP and Propionic acid. Propionic acid can be processed by a reaction with CoA through a ATP-driven propionyl-CoA synthetase resulting in a pyrophosphate, an AMP and a propionyl-CoA.